# Carbon fixation in photosynthetic organisms - Achromobacter sp. 77
KEGG pathway acho00710
Organism: Achromobacter sp. 77 (Prokaryotes > Bacteria > Betaproteobacteria > Achromobacter)
Projected from a reference pathway through KEGG orthologs, so not all of it need apply to this organism.
Only part of this genome's gene assignments is listed here.
Class: Metabolism > Energy metabolism

## CAM (Crassulacean acid metabolism), dark (module M00168, complete in this genome)
1. Phosphoenolpyruvate + CO2 => Oxaloacetate. Orthophosphate + Oxaloacetate <=> H2O + Phosphoenolpyruvate + CO2 (R00345, EC 4.1.1.31). Catalysed by phosphoenolpyruvate carboxylase: ppc (H4P35_24635).
2. Oxaloacetate => (S)-Malate. (S)-Malate + NAD+ <=> Oxaloacetate + NADH + H+ (R00342, EC 1.1.1.37). Catalysed by malate dehydrogenase: H4P35_06345.

## Reductive pentose phosphate cycle (Calvin cycle) (module M00165, partly present)
1. CO2 + D-Ribulose 1,5-bisphosphate => 3-Phospho-D-glycerate. Reaction R00024.
2. 3-Phospho-D-glycerate => 3-Phospho-D-glyceroyl phosphate. ATP + 3-Phospho-D-glycerate <=> ADP + 3-Phospho-D-glyceroyl phosphate (R01512, EC 2.7.2.3). Catalysed by phosphoglycerate kinase: H4P35_20430.
3. 3-Phospho-D-glyceroyl phosphate => D-Glyceraldehyde 3-phosphate. D-Glyceraldehyde 3-phosphate + Orthophosphate + NAD+ <=> 3-Phospho-D-glyceroyl phosphate + NADH + H+ (R01061, EC 1.2.1.12). Catalysed by glyceraldehyde 3-phosphate dehydrogenase (phosphorylating): gap (H4P35_20435).
4. D-Glyceraldehyde 3-phosphate <=> Glycerone phosphate (R01015, EC 5.3.1.1). Catalysed by triosephosphate isomerase (TIM): H4P35_05185.
5. D-Glyceraldehyde 3-phosphate + Glycerone phosphate => D-Fructose 1,6-bisphosphate. D-Fructose 1,6-bisphosphate <=> Glycerone phosphate + D-Glyceraldehyde 3-phosphate (R01068, EC 4.1.2.13). Catalysed by fructose-bisphosphate aldolase, class II: H4P35_20275.
6. D-Fructose 1,6-bisphosphate => D-Fructose 6-phosphate. D-Fructose 1,6-bisphosphate + H2O <=> D-Fructose 6-phosphate + Orthophosphate (R00762, EC 3.1.3.11). Catalysed by fructose-1,6-bisphosphatase I: H4P35_07770.
7. D-Fructose 6-phosphate + D-Glyceraldehyde 3-phosphate <=> D-Erythrose 4-phosphate + D-Xylulose 5-phosphate (R01067, EC 2.2.1.1). Catalysed by transketolase: H4P35_09555, H4P35_09560, H4P35_19665, H4P35_19670, tkt (H4P35_20440).
8. D-Erythrose 4-phosphate + Glycerone phosphate => Sedoheptulose 1,7-bisphosphate. Sedoheptulose 1,7-bisphosphate <=> Glycerone phosphate + D-Erythrose 4-phosphate (R01829, EC 4.1.2.13). Catalysed by fructose-bisphosphate aldolase, class II: H4P35_20275.
9. From the product of step 7: D-Erythrose 4-phosphate + D-Fructose 6-phosphate => Sedoheptulose 7-phosphate + D-Glyceraldehyde 3-phosphate. Sedoheptulose 7-phosphate + D-Glyceraldehyde 3-phosphate <=> D-Erythrose 4-phosphate + D-Fructose 6-phosphate (R08575, EC 2.2.1.2). Catalysed by transaldolase: tal (H4P35_19980).
10. From the product of step 8: Sedoheptulose 1,7-bisphosphate => Sedoheptulose 7-phosphate. Reaction R01845.
11. Sedoheptulose 7-phosphate + D-Glyceraldehyde 3-phosphate <=> D-Ribose 5-phosphate + D-Xylulose 5-phosphate (R01641, EC 2.2.1.1). Catalysed by transketolase: H4P35_09555, H4P35_09560, H4P35_19665, H4P35_19670, tkt.
12. D-Ribose 5-phosphate <=> D-Ribulose 5-phosphate (R01056, EC 5.3.1.6). Catalysed by ribose 5-phosphate isomerase A: rpiA (H4P35_08190).
13. From the product of step 11: D-Xylulose 5-phosphate => D-Ribulose 5-phosphate. D-Ribulose 5-phosphate <=> D-Xylulose 5-phosphate (R01529, EC 5.1.3.1). Catalysed by ribulose-phosphate 3-epimerase: rpe (H4P35_01735).
14. D-Ribulose 5-phosphate => D-Ribulose 1,5-bisphosphate. Reaction R01523.

## Further reactions
(S)-Malate <=> Pyruvate + CO2. (S)-Malate + NADP+ <=> Pyruvate + CO2 + NADPH + H+ (R00216, EC 1.1.1.40). Catalysed by malate dehydrogenase (oxaloacetate-decarboxylating)(NADP+): H4P35_06415, H4P35_20460, H4P35_21185.

## Modules complete in this genome
CAM (Crassulacean acid metabolism), dark (M00168)
